One subsystem of Path2Models BMID000000142739, a genome-scale metabolic model of Buchnera aphidicola subsp. Acyrthosiphon pisum (strain JF99): 3 reactions and 3 genes.
The model assigns no subsystems; reactions are grouped by the KEGG pathway of their KEGG reaction, so a group may be only a fragment of its pathway. Arrows are two-way because the pipeline did not curate directions.

1. N-Formyl-L-methionine amidohydrolase, EC 3.5.1.31
   H2O + N-formyl-L-methioninate <=> formate + L-methionine zwitterion  (intracellular)
   Genes: MetaCyc_BU496_MONOMER

2. 5,10-Methylenetetrahydrofolate:glycine hydroxymethyltransferase, EC 2.1.2.1
   (6R)-5,10-methylenetetrahydrofolate + H2O + glycine <=> L-serine + (6S)-5,6,7,8-tetrahydrofolate  (intracellular)
   Genes: CWS_01500 or MetaCyc_BU289_MONOMER

3. L-Serine:glyoxylate aminotransferase, EC 2.6.1.45
   L-serine + glyoxylate <=> glycine + 3-hydroxypyruvate  (intracellular)
   Genes: CWS_01500

Subsystem: Glyoxylate and dicarboxylate metabolism